faecalibacterium_taiwanense (brovolia/bacmodel): GDP-mannose biosynthesis
Organism: Faecalibacterium taiwanense
5 reactions and 3 genes.

- D-glucose-6-phosphate ⇌ D-fructose-6-phosphate in the cytosol. D-glucose-6-phosphate aldose-ketose-isomerase (EC 5.3.1.9), encoded by scaffold1_size448814_269 or scaffold8_size144476_58.
- beta-D-Glucose 6-phosphate ⇌ D-fructose-6-phosphate in the cytosol. beta-D-Glucose 6-phosphate ketol-isomerase (EC 5.3.1.9), encoded by scaffold1_size448814_269 or scaffold8_size144476_58.
- D-mannose-6-phosphate ⇌ D-Mannose1-phosphate in the cytosol. D-Mannose 6-phosphate 1,6-phosphomutase (EC 5.4.2.8), encoded by scaffold2_size492260_259.
- D-glucose-6-phosphate ⇌ beta-D-Glucose 6-phosphate in the cytosol. alpha-D-Glucose 6-phosphate ketol-isomerase (EC 5.3.1.9), encoded by scaffold1_size448814_269 or scaffold8_size144476_58.
- 6-O-phosphonato-alpha-D-glucopyranose ⇌ 6-O-phosphonato-beta-D-fructofuranose in the cytosol. alpha-D-Glucose 6-phosphate ketol-isomerase (EC 5.3.1.9), encoded by scaffold1_size448814_269 or scaffold8_size144476_58.

Genes: scaffold1_size448814_269, scaffold8_size144476_58, scaffold2_size492260_259